One subsystem of 1196189.3 (emmamglass/PATHGENN), a genome-scale metabolic model of Listeria monocytogenes serotype 1/2a str. 10-1046: 3 reactions and 6 genes.
The model file names no subsystems; reactions are grouped by the subsystem or pathway that their identifiers have in BiGG, VMH, KEGG or MetaCyc, so a group may be only a fragment of its pathway.
The model names genes by KEGG entries, such as ksd:KS2013_81. These are probably homologs, not this organism's own genes.

- HCN + H2S2O3 ⇌ Thiocyanate + H+ + Sulfite in the cytosol. thiosulfate:cyanide sulfurtranserase (EC 2.8.1.1), encoded by ksd:KS2013_81.
- Alkanesulfonate + FMNH2 + O2 ⇌ H2O + FMN + Sulfite + RCHO in the cytosol. alkanesulfonate, reduced-FMN:oxygen oxidoreductase (EC 1.14.14.5), encoded by bbt:BBta_4737 or lmo:lmo2351 or pam:PANA_1376.
- H2O + 3-phosphoadenylylsulfate → Phosphate + APS in the cytosol. 3'-Phospho-5'-Adenylyl Sulfate 3'-Phosphohydrolase (EC 3.1.3.7), encoded by lmo:lmo1575 or mrb:Mrub_0480.

Genes: ksd:KS2013_81, bbt:BBta_4737, lmo:lmo2351, pam:PANA_1376, lmo:lmo1575, mrb:Mrub_0480

Subsystem: Sulfur metabolism